NAD Metabolism in an organism or community that the file does not name
Subsystem of GCF_009876345.1 (pascalaldo/bigg_models_data), a genome-scale metabolic model of an organism or community that the file does not name. It holds 3 reactions and 5 genes.
The model file names no subsystems; reactions are grouped by the subsystem or pathway that their identifiers have in BiGG, VMH, KEGG or MetaCyc, so a group may be only a fragment of its pathway.

1. Deamino-NAD+ nucleotidohydrolase, EC 3.6.1.22, 3.6.1.9
   Deamino-NAD+ + H2O -> AMP + 2 H+ + Nicotinate D-ribonucleotide  (cytosol)
   Genes: CLOINNGCF_009876345_00945

2. Nicotinate-mononucleotide adenylyltransferase, EC 6.3.5.1
   ATP + Deamino-NAD+ + L-Glutamine + H2O -> AMP + L-Glutamate + H+ + Nicotinamide adenine dinucleotide + Diphosphate  (cytosol)
   Genes: CLOINNGCF_009876345_19480 or CLOINNGCF_009876345_19715

3. Purine nucleoside phosphorylase, EC 2.4.2.1
   Phosphate + N Ribosylnicotinamide <-> H+ + Nicotinamide + Alpha-D-Ribose 1-phosphate  (cytosol)
   Genes: CLOINNGCF_009876345_02905 or CLOINNGCF_009876345_03790